Pyruvate metabolism in an organism or community that the file does not name
Subsystem of (Ecoli_split_inter)-(basic)-(all)-(3.0) (bgoli/cbmpy-dev), a genome-scale metabolic model of an organism or community that the file does not name. It holds 8 reactions.
The model file names no subsystems; reactions are grouped by the subsystem or pathway that their identifiers have in BiGG, VMH, KEGG or MetaCyc, so a group may be only a fragment of its pathway.

1. D-lactate dehydrogenase, EC 1.1.1.28
   D-Lactate + NAD+ <=> Pyruvate + H+ + NADH  (cytosol)

2. pyruvate formate lyase, EC 2.3.1.54
   Pyruvate + CoA => Acetyl-CoA + Formate  (cytosol)

3. Acetaldehyde dehydrogenase
   Acetyl-CoA + 2 H+ + 2 NADH <=> Ethanol + 2 NAD+ + CoA  (cytosol)

4. phosphotransacetylase, EC 2.3.1.8
   Acetyl-CoA + Phosphate <=> Acetyl phosphate + CoA  (cytosol)

5. acetate kinase, EC 2.7.2.1, 2.7.2.15
   Acetate + ATP <=> ADP + Acetyl phosphate  (cytosol)

6. Formate-hydrogen lyase
   H+ + Formate => CO2 + H2  (cytosol)

7. acetaldehyde dehydrogenase (acetylating)
   Acetaldehyde + NAD+ + CoA => Acetyl-CoA + H+ + NADH  (cytosol)

8. acetyl-CoA synthetase, EC 6.2.1.1
   Acetate + ATP + CoA => Acetyl-CoA + Diphosphate + AMP  (cytosol)